Flavonoid, isoflavonoid, and polyphenol metabolism in Cutibacterium acnes HL083PA1
Subsystem of AGORA2 Cutibacterium acnes HL083PA1, a genome-scale metabolic model of Cutibacterium acnes HL083PA1, version 2.01. It holds 18 reactions and 19 genes.

1. S-Adenosyl-L-methionine:zymosterol C-methyltransferase
   S-Adenosyl-L-methionine + zymosterol <-> S-Adenosyl-L-homocysteine + Fecosterol + proton  (cytosol)
   Genes: WP_002516154.1 or HMPREF9585_RS11175

2. S-Adenosyl-L-methionine: Cycloartenol Methyltransferase
   S-Adenosyl-L-methionine + Cycloartenol <-> 24-Methylenecycloartanol + S-Adenosyl-L-homocysteine + proton  (cytosol)
   Genes: WP_002516154.1 or HMPREF9585_RS11175

3. Deoxylimonate A-ring-lactonohydrolase
   Deoxylimonate + Water <-> Deoxylimononic acid D-ring-lactone + proton  (cytosol)
   Genes: HMPREF9585_RS05075 or HMPREF9585_RS07560 or HMPREF9585_RS07565 or WP_002515422.1 or WP_074022619.1 or WP_002520207.1

4. Gamma-Coniceine reductase
   gamma-Coniceine + Nicotinamide adenine dinucleotide phosphate - reduced <-> Coniine + Nicotinamide adenine dinucleotide phosphate  (cytosol)
   Genes: WP_002543128.1

5. hydroxycinnamoyl-CoA:anthocyanidin 3,5-diglucoside 5-O-glucoside-6-O-hydroxycinnamoyltransferase
   Caffeoyl-CoA + Pelargonidin 3,5-di-beta-D-glucoside <-> Coenzyme A + proton + Pelargonidin 3-glucoside 5-caffeoylglucoside  (cytosol)
   Genes: HMPREF9585_RS05595 or HMPREF9585_RS02250

6. hydroxycinnamoyl-CoA:anthocyanidin 3,5-diglucoside 5-O-glucoside-6-O-hydroxycinnamoyltransferase
   Caffeoyl-CoA + Delphinidin 3,5-diglucoside <-> Coenzyme A + Delphinidin 3-glucoside 5-caffoyl-glucoside + proton  (cytosol)
   Genes: HMPREF9585_RS05595 or HMPREF9585_RS02250

7. hydroxycinnamoyl-CoA:anthocyanidin 3,5-diglucoside 5-O-glucoside-6-O-hydroxycinnamoyltransferase
   4-coumaroyl-CoA(4-) + Pelargonidin 3,5-di-beta-D-glucoside <-> Pelargonidin 3-O-beta-D-glucoside 5-O-(6-coumaroyl-beta-D-glucoside) + Coenzyme A  (cytosol)
   Genes: HMPREF9585_RS02250 or HMPREF9585_RS05595

8. hydroxycinnamoyl-CoA:anthocyanidin 3,5-diglucoside 5-O-glucoside-6-O-hydroxycinnamoyltransferase
   4-coumaroyl-CoA(4-) + Delphinidin 3,5-diglucoside <-> Delphinidin 3-O-beta-D-glucoside 5-O-(6-coumaroyl-beta-D-glucoside) + Coenzyme A  (cytosol)
   Genes: HMPREF9585_RS05595 or HMPREF9585_RS02250

9. hydroxycinnamoyl-CoA:anthocyanidin 3,5-diglucoside 5-O-glucoside-6-O-hydroxycinnamoyltransferase
   Caffeoyl-CoA + Cyanin <-> Cyanidin 3-glucoside 5-caffeoylglucoside + Coenzyme A + proton  (cytosol)
   Genes: HMPREF9585_RS02250 or HMPREF9585_RS05595

10. hydroxycinnamoyl-CoA:anthocyanidin 3,5-diglucoside 5-O-glucoside-6-O-hydroxycinnamoyltransferase
   4-coumaroyl-CoA(4-) + Cyanin <-> Cyanidin 3-O-beta-D-glucoside 5-O-(6-coumaroyl-beta-D-glucoside) + Coenzyme A  (cytosol)
   Genes: HMPREF9585_RS05595 or HMPREF9585_RS02250

11. 2-hydroxy-2,3-dihydrodaidzein:NADP+ 2-oxidoreductase
   2-Hydroxydihydrodaidzein + Nicotinamide adenine dinucleotide phosphate <-> 2-Hydroxydaidzein + proton + Nicotinamide adenine dinucleotide phosphate - reduced  (cytosol)
   Genes: WP_002515063.1

12. Malonyl-CoA:anthranilate N-malonyltransferase
   anthranilate + Malonyl-CoA <-> Coenzyme A + N-Malonylanthranilate  (cytosol)
   Genes: HMPREF9585_RS07730 or WP_002515195.1

13. (R)-mandelate:NAD+ 2-oxidoreductase
   Nicotinamide adenine dinucleotide + (R)-Mandelate <-> Benzoylformate + proton + Nicotinamide adenine dinucleotide - reduced  (cytosol)
   Genes: HMPREF9585_RS06580 or WP_002543143.1

14. (R)-(+)-Citronellal:NAD+ Oxidoreductase
   Water + Nicotinamide adenine dinucleotide + (R)-(+)-Citronellal <-> Citronellate + 2 proton + Nicotinamide adenine dinucleotide - reduced  (cytosol)
   Genes: HMPREF9585_RS06580 or WP_002543143.1

15. (S)-(-)-Citronellal:NAD+ Oxidoreductase
   Water + Nicotinamide adenine dinucleotide + (S)-3,7-Dimethyloct-6-enal <-> Citronellate + 2 proton + Nicotinamide adenine dinucleotide - reduced  (cytosol)
   Genes: HMPREF9585_RS06580 or WP_002543143.1

16. UDPglucose:gibberellin 2-O-beta-D-glucosyltransferase
   Gibberellin 3 + UDPglucose <-> Gibberellin 2-O-beta-D-glucoside + proton + UDP  (cytosol)
   Genes: WP_002534058.1

17. violaxanthin-neoxanthin isomerase (epoxide-opening)
   Violaxanthin <-> Neoxanthin  (cytosol)
   Genes: HMPREF9585_RS06370 or WP_002517204.1

18. violaxanthin-neoxanthin isomerase (epoxide-opening)
   9-cis-Neoxanthin <-> 9-cis-Violaxanthin  (cytosol)
   Genes: WP_002517204.1 or HMPREF9585_RS06370